Transport in Saccharomyces cerevisiae S288C (part 31 of 50)
Subsystem of modelSCE_Insulin (edkerk/pcSecYeastSpecies), a genome-scale metabolic model of Saccharomyces cerevisiae S288C. It holds 9744 reactions and 290 genes.
The model file names no subsystems; reactions are grouped by the subsystem or pathway that their identifiers have in BiGG, VMH, KEGG or MetaCyc, so a group may be only a fragment of its pathway.

reaction | equation | compartment | EC | gene rule | PMID
r_1205_5_fwd_complex_formation | YKR039W_folding [cell envelope] -> r_1205_5_fwd_complex [cytoplasm] | several | - | - | -
r_1205_5_rvs_complex_formation | YKR039W_folding [cell envelope] -> r_1205_5_rvs_complex [cytoplasm] | several | - | - | -
r_1211_6_fwd_complex_formation | YKR039W_folding [cell envelope] -> r_1211_6_fwd_complex [cytoplasm] | several | - | - | -
r_1211_6_rvs_complex_formation | YKR039W_folding [cell envelope] -> r_1211_6_rvs_complex [cytoplasm] | several | - | - | -
r_1213_1_fwd_complex_formation | YKR039W_folding [cell envelope] -> r_1213_1_fwd_complex [cytoplasm] | several | - | - | -
r_1213_1_rvs_complex_formation | YKR039W_folding [cell envelope] -> r_1213_1_rvs_complex [cytoplasm] | several | - | - | -
r_1214_7_fwd_complex_formation | YKR039W_folding [cell envelope] -> r_1214_7_fwd_complex [cytoplasm] | several | - | - | -
r_1214_7_rvs_complex_formation | YKR039W_folding [cell envelope] -> r_1214_7_rvs_complex [cytoplasm] | several | - | - | -
r_1215_4_fwd_complex_formation | YKR039W_folding [cell envelope] -> r_1215_4_fwd_complex [cytoplasm] | several | - | - | -
r_1215_4_rvs_complex_formation | YKR039W_folding [cell envelope] -> r_1215_4_rvs_complex [cytoplasm] | several | - | - | -
r_1216_1_fwd_complex_formation | YKR039W_folding [cell envelope] -> r_1216_1_fwd_complex [cytoplasm] | several | - | - | -
r_1216_1_rvs_complex_formation | YKR039W_folding [cell envelope] -> r_1216_1_rvs_complex [cytoplasm] | several | - | - | -
r_1217_4_fwd_complex_formation | YKR039W_folding [cell envelope] -> r_1217_4_fwd_complex [cytoplasm] | several | - | - | -
r_1217_4_rvs_complex_formation | YKR039W_folding [cell envelope] -> r_1217_4_rvs_complex [cytoplasm] | several | - | - | -
r_1218_5_fwd_complex_formation | YKR039W_folding [cell envelope] -> r_1218_5_fwd_complex [cytoplasm] | several | - | - | -
r_1218_5_rvs_complex_formation | YKR039W_folding [cell envelope] -> r_1218_5_rvs_complex [cytoplasm] | several | - | - | -
r_1219_4_fwd_complex_formation | YKR039W_folding [cell envelope] -> r_1219_4_fwd_complex [cytoplasm] | several | - | - | -
r_1219_4_rvs_complex_formation | YKR039W_folding [cell envelope] -> r_1219_4_rvs_complex [cytoplasm] | several | - | - | -
r_1223_5_fwd_complex_formation | YKR039W_folding [cell envelope] -> r_1223_5_fwd_complex [cytoplasm] | several | - | - | -
r_1223_5_rvs_complex_formation | YKR039W_folding [cell envelope] -> r_1223_5_rvs_complex [cytoplasm] | several | - | - | -
r_1224_5_fwd_complex_formation | YKR039W_folding [cell envelope] -> r_1224_5_fwd_complex [cytoplasm] | several | - | - | -
r_1224_5_rvs_complex_formation | YKR039W_folding [cell envelope] -> r_1224_5_rvs_complex [cytoplasm] | several | - | - | -
r_1238_2_fwd_complex_formation | YKR039W_folding [cell envelope] -> r_1238_2_fwd_complex [cytoplasm] | several | - | - | -
r_1238_2_rvs_complex_formation | YKR039W_folding [cell envelope] -> r_1238_2_rvs_complex [cytoplasm] | several | - | - | -
r_1260_3_fwd_complex_formation | YKR039W_folding [cell envelope] -> r_1260_3_fwd_complex [cytoplasm] | several | - | - | -
r_1260_3_rvs_complex_formation | YKR039W_folding [cell envelope] -> r_1260_3_rvs_complex [cytoplasm] | several | - | - | -
r_1907_fwd_complex_formation | YKR039W_folding [cell envelope] -> r_1907_fwd_complex [cytoplasm] | several | - | - | -
r_1907_rvs_complex_formation | YKR039W_folding [cell envelope] -> r_1907_rvs_complex [cytoplasm] | several | - | - | -
r_3545_fwd_complex_formation | YKR039W_folding [cell envelope] -> r_3545_fwd_complex [cytoplasm] | several | - | - | -
r_3545_rvs_complex_formation | YKR039W_folding [cell envelope] -> r_3545_rvs_complex [cytoplasm] | several | - | - | -
r_4469_fwd_complex_formation | YKR039W_folding [cell envelope] -> r_4469_fwd_complex [cytoplasm] | several | - | - | -
r_4469_rvs_complex_formation | YKR039W_folding [cell envelope] -> r_4469_rvs_complex [cytoplasm] | several | - | - | -
YKR043C_importing_n: Importing YKR043C into n | YKR043C_peptide [cytoplasm] -> YKR043C_peptide [nucleus] | several | - | - | -
YKR043C_subunit_export_n: export YKR043C subunit from n | YKR043C_subunit [nucleus] -> YKR043C_subunit [cytoplasm] | several | - | - | -
YKR052C_importing_m: Importing YKR052C into m | YKR052C_peptide [cytoplasm] -> YKR052C_peptide [mitochondrion] | several | - | - | -
YKR052C_subunit_export_m: export YKR052C subunit from m | YKR052C_subunit [mitochondrion] -> YKR052C_subunit [cytoplasm] | several | - | - | -
YKR053C_Post_translation_PSTA_sec_BIP_NEFS_complex | 10 H2O [cytoplasm] + 10 ATP [cytoplasm] + YKR053C_translocate_3 [cytoplasm] -> 10 H+ [cytoplasm] + 10 phosphate [cytoplasm] + 10 ADP [cytoplasm] + YKR053C [endoplasmic reticulum] | several | - | - | -
YKR053C_ERADM_sec_Sbh1p_Sss1p_Ssh1p_Cdc48p_Ubx2p_Ufd1p_Npl4p_complex: YKR053C M9 ERADM sec Sbh1p Sss1p Ssh1p Cdc48p Ubx2p Ufd1p Npl4p complex | 8 Ubiquitin_for_Transfer [cytoplasm] + YKR053C_M9_misf_G5 [endoplasmic reticulum] -> 8 Ubiquitin [cytoplasm] + YKR053C_M9_misf_G6 [cytoplasm] | several | - | - | -
YKR053C_ERAD7A_sec_Dsk2p_Rad23p_Png1p_Uba1p_complex: YKR053C M9 ERAD sec Dsk2p Rad23p Png1p Uba1p complex | YKR053C_M9_misf_G6 [cytoplasm] -> 2 N-acetyl-alpha-D-glucosamine 1-phosphate [cytoplasm] + 7 D-mannose [endoplasmic reticulum] + YKR053C_misfolding [cytoplasm] | several | - | - | -
YKR053C_COPII_ERGL_sec_Sec13p_Sec31p_Sec16p_Sed4p_Sec5p_Sec17p_complex: YKR053C_M8_COPII_common_ERGLA_Sec12p_Sar1p_Sec23p_Sec24p_Erv29p COPII formation | YKR053C_M8_COP_coated [endoplasmic reticulum] -> YKR053C_M8_COP_coated [cytoplasm] | several | - | - | -
YKR053C_COPII_ERGL_sec_Ypt1p_Uso1p_bug1p_Bet3p_Bet5p_Trs20p_Trs23p_Trs31p_Trs33p_complex: YKR053C_M8_COPII_common_ERGLA_Ypt1p_Uso1p_bug1p_Bet3p_Bet5p_Trs20p_Trs23p_Trs31p_Trs33p COPII fusion | H2O [cytoplasm] + GTP [cytoplasm] + YKR053C_M8_COP_coated [cytoplasm] -> H+ [cytoplasm] + phosphate [cytoplasm] + GDP [cytoplasm] + YKR053C_M8 [Golgi] | several | - | - | -
YKR053C_GLER_COPI_formation_sec_Arf1p_Gea1p_Gea2p_Rer1p_Erd2p_Cop1p_Sec26p_Sec27p_Sec21p_Ret2p_Sec28p_Ret3p_complex: YKR053C M8 GNG G4 mature GLER COPI formation Arf1p Gea1p Gea2p Rer1p Erd2p Cop1p Sec26p Sec27p Sec21p Ret2p Sec28p Ret3p | 2 H2O [cytoplasm] + 2 GTP [cytoplasm] + YKR053C_M8_GNG_G4_mature [Golgi] -> 2 H+ [cytoplasm] + 2 phosphate [cytoplasm] + 2 GDP [cytoplasm] + YKR053C_M8_GNG_G4_mature_COPI_G1 [cytoplasm] | several | - | - | -
YKR053C_GLER_COPI_uncoating_and_fission_sec_Rer1p_Ret2p_Cop1p_Sec27p_Sec21p_Bet1p_complex: YKR053C M8 GNG G4 mature GLER COPI uncoating and fission Rer1p Ret2p Cop1p Sec27p Sec21p Bet1p | YKR053C_M8_GNG_G4_mature_COPI_G1 [cytoplasm] -> YKR053C_mature [endoplasmic reticulum] | several | - | - | -
YKR053C_GLER3_Final_demand: YKR053C_M8_GNG_G4_mature_GLER3_final demand | YKR053C_mature [endoplasmic reticulum] -> YKR053C_folding [endoplasmic reticulum membrane] | several | - | - | -
r_1004_2_complex_formation | YKR053C_folding [endoplasmic reticulum membrane] -> r_1004_2_complex [cytoplasm] | several | - | - | -
r_1005_2_complex_formation | YKR053C_folding [endoplasmic reticulum membrane] -> r_1005_2_complex [cytoplasm] | several | - | - | -
YKR058W_co_translation_TC_sec_SPC_complex: YKR058W Signal peptidase | H2O [cytoplasm] + YKR058W_translocate_3 [cytoplasm] -> YKR058W [endoplasmic reticulum] + YKR058W_sp [endoplasmic reticulum] | several | - | - | -
YKR058W_export_sp_to_c: YKR058W_export sp to cytosol | YKR058W_sp [endoplasmic reticulum] -> YKR058W_sp [cytoplasm] | several | - | - | -
YKR058W_ERADL_sec_Sbh1p_Sss1p_Ssh1p_Cdc48p_Ubx2p_Ufd1p_Npl4p_complex: YKR058W_OG_M1_Survaliancecplx formation of misfoled protein_Yos9p_Hrd1p_Hrd3p | 8 Ubiquitin_for_Transfer [cytoplasm] + YKR058W_OG_M1_misf_G5 [endoplasmic reticulum] -> 8 Ubiquitin [cytoplasm] + YKR058W_OG_M1_misf_G6 [cytoplasm] | several | - | - | -
YKR058W_ERAD7B_sec_Dsk2p_Rad23p_Png1p_Uba1p_complex: YKR058W OG M1 ERAD sec Dsk2p Rad23p Png1p Uba1p complex | YKR058W_OG_M1_misf_G6 [cytoplasm] -> 2 D-mannose [endoplasmic reticulum] + YKR058W_misfolding [cytoplasm] | several | - | - | -
YKR058W_COPII_ERGL_sec_Sec13p_Sec31p_Sec16p_Sed4p_Sec5p_Sec17p_complex: YKR058W_OG_M1_COPII_common_ERGLA_Sec12p_Sar1p_Sec23p_Sec24p_Erv29p COPII formation | YKR058W_OG_M1_COP_coated [endoplasmic reticulum] -> YKR058W_OG_M1_COP_coated [cytoplasm] | several | - | - | -
YKR058W_COPII_ERGL_sec_Ypt1p_Uso1p_bug1p_Bet3p_Bet5p_Trs20p_Trs23p_Trs31p_Trs33p_complex: YKR058W_OG_M1_COPII_common_ERGLA_Ypt1p_Uso1p_bug1p_Bet3p_Bet5p_Trs20p_Trs23p_Trs31p_Trs33p COPII fusion | H2O [cytoplasm] + GTP [cytoplasm] + YKR058W_OG_M1_COP_coated [cytoplasm] -> H+ [cytoplasm] + phosphate [cytoplasm] + GDP [cytoplasm] + YKR058W_OG_M1 [Golgi] | several | - | - | -
YKR058W_transportFromGolgiToOthercompartment: YKR058W OG M1 GOG G2 mature transportFromGolgiToOthercompartment | YKR058W_OG_M1_GOG_G2_mature [Golgi] -> YKR058W_folding [cytoplasm] | several | - | - | -
r_0510_4_complex_formation | YKR058W_folding [cytoplasm] + 4 YLR258W_folding [nucleus] -> r_0510_4_complex [cytoplasm] | several | - | - | -
YKR061W_co_translation_TC_sec_SPC_complex: YKR061W Signal peptidase | H2O [cytoplasm] + YKR061W_translocate_3 [cytoplasm] -> YKR061W [endoplasmic reticulum] + YKR061W_sp [endoplasmic reticulum] | several | - | - | -
YKR061W_export_sp_to_c: YKR061W_export sp to cytosol | YKR061W_sp [endoplasmic reticulum] -> YKR061W_sp [cytoplasm] | several | - | - | -
YKR061W_ERADL_sec_Sbh1p_Sss1p_Ssh1p_Cdc48p_Ubx2p_Ufd1p_Npl4p_complex: YKR061W_M9_Survaliancecplx formation of misfoled protein_Yos9p_Hrd1p_Hrd3p | 8 Ubiquitin_for_Transfer [cytoplasm] + YKR061W_M9_misf_G5 [endoplasmic reticulum] -> 8 Ubiquitin [cytoplasm] + YKR061W_M9_misf_G6 [cytoplasm] | several | - | - | -
YKR061W_ERAD7A_sec_Dsk2p_Rad23p_Png1p_Uba1p_complex: YKR061W M9 ERAD sec Dsk2p Rad23p Png1p Uba1p complex | YKR061W_M9_misf_G6 [cytoplasm] -> 8 N-acetyl-alpha-D-glucosamine 1-phosphate [cytoplasm] + 28 D-mannose [endoplasmic reticulum] + YKR061W_misfolding [cytoplasm] | several | - | - | -
YKR061W_COPII_ERGL_sec_Sec13p_Sec31p_Sec16p_Sed4p_Sec5p_Sec17p_complex: YKR061W_M8_COPII_common_ERGLA_Sec12p_Sar1p_Sec23p_Sec24p_Erv29p COPII formation | YKR061W_M8_COP_coated [endoplasmic reticulum] -> YKR061W_M8_COP_coated [cytoplasm] | several | - | - | -
YKR061W_COPII_ERGL_sec_Ypt1p_Uso1p_bug1p_Bet3p_Bet5p_Trs20p_Trs23p_Trs31p_Trs33p_complex: YKR061W_M8_COPII_common_ERGLA_Ypt1p_Uso1p_bug1p_Bet3p_Bet5p_Trs20p_Trs23p_Trs31p_Trs33p COPII fusion | H2O [cytoplasm] + GTP [cytoplasm] + YKR061W_M8_COP_coated [cytoplasm] -> H+ [cytoplasm] + phosphate [cytoplasm] + GDP [cytoplasm] + YKR061W_M8 [Golgi] | several | - | - | -
YKR061W_transportFromGolgiToOthercompartment: YKR061W M8 GNG G4 mature transportFromGolgiToOthercompartment | YKR061W_M8_GNG_G4_mature [Golgi] -> YKR061W_folding [Golgi membrane] | several | - | - | -
r_0192_5_complex_formation | YKR061W_folding [Golgi membrane] -> r_0192_5_complex [cytoplasm] | several | - | - | -
YKR066C_importing_m: Importing YKR066C into m | YKR066C_peptide [cytoplasm] -> YKR066C_peptide [mitochondrion] | several | - | - | -
YKR066C_subunit_export_m: export YKR066C subunit from m | YKR066C_subunit [mitochondrion] -> YKR066C_subunit [cytoplasm] | several | - | - | -
YKR072C_importing_n: Importing YKR072C into n | YKR072C_peptide [cytoplasm] -> YKR072C_peptide [nucleus] | several | - | - | -
YKR072C_subunit_export_n: export YKR072C subunit from n | YKR072C_subunit [nucleus] -> YKR072C_subunit [cytoplasm] | several | - | - | -
YKR093W_Post_translation_PSTA_sec_BIP_NEFS_complex | 15 H2O [cytoplasm] + 15 ATP [cytoplasm] + YKR093W_translocate_3 [cytoplasm] -> 15 H+ [cytoplasm] + 15 phosphate [cytoplasm] + 15 ADP [cytoplasm] + YKR093W [endoplasmic reticulum] | several | - | - | -
YKR093W_ERADL_sec_Sbh1p_Sss1p_Ssh1p_Cdc48p_Ubx2p_Ufd1p_Npl4p_complex: YKR093W_Survaliancecplx formation of misfoled protein_Yos9p_Hrd1p_Hrd3p | 8 Ubiquitin_for_Transfer [cytoplasm] + YKR093W_misf_G5 [endoplasmic reticulum] -> 8 Ubiquitin [cytoplasm] + YKR093W_misf_G6 [cytoplasm] | several | - | - | -
YKR093W_COPII_ERGL_sec_Sec13p_Sec31p_Sec16p_Sed4p_Sec5p_Sec17p_complex: YKR093W_COPII_common_ERGLA_Sec12p_Sar1p_Sec23p_Sec24p_Erv29p COPII formation | YKR093W_COP_coated [endoplasmic reticulum] -> YKR093W_COP_coated [cytoplasm] | several | - | - | -
YKR093W_COPII_ERGL_sec_Ypt1p_Uso1p_bug1p_Bet3p_Bet5p_Trs20p_Trs23p_Trs31p_Trs33p_complex: YKR093W_COPII_common_ERGLA_Ypt1p_Uso1p_bug1p_Bet3p_Bet5p_Trs20p_Trs23p_Trs31p_Trs33p COPII fusion | H2O [cytoplasm] + GTP [cytoplasm] + YKR093W_COP_coated [cytoplasm] -> H+ [cytoplasm] + phosphate [cytoplasm] + GDP [cytoplasm] + YKR093W [Golgi] | several | - | - | -
YKR093W_LDSV_sec_Arf1p_Sec3p_Sec5p_Sec6p_Sec8p_Sec10p_Sec15p_Exo70p_Exo84p_Sec4p_Chc1p_Clc1p_complex: YKR093W mature LDSV Arf1p Sec3p Sec5p Sec6p Sec8p Sec10p Sec15p Exo70p Exo84p Sec4p Chc1p Clc1p | H2O [cytoplasm] + GTP [cytoplasm] + YKR093W_mature [Golgi] -> H+ [cytoplasm] + phosphate [cytoplasm] + GDP [cytoplasm] + YKR093W_folding [cell envelope] | several | - | - | -
r_4361_2_fwd_complex_formation | YKR093W_folding [cell envelope] -> r_4361_2_fwd_complex [cytoplasm] | several | - | - | -
r_4361_2_rvs_complex_formation | YKR093W_folding [cell envelope] -> r_4361_2_rvs_complex [cytoplasm] | several | - | - | -
r_4387_2_fwd_complex_formation | YKR093W_folding [cell envelope] -> r_4387_2_fwd_complex [cytoplasm] | several | - | - | -
r_4387_2_rvs_complex_formation | YKR093W_folding [cell envelope] -> r_4387_2_rvs_complex [cytoplasm] | several | - | - | -
r_4398_2_fwd_complex_formation | YKR093W_folding [cell envelope] -> r_4398_2_fwd_complex [cytoplasm] | several | - | - | -
r_4398_2_rvs_complex_formation | YKR093W_folding [cell envelope] -> r_4398_2_rvs_complex [cytoplasm] | several | - | - | -
r_4402_2_fwd_complex_formation | YKR093W_folding [cell envelope] -> r_4402_2_fwd_complex [cytoplasm] | several | - | - | -
r_4402_2_rvs_complex_formation | YKR093W_folding [cell envelope] -> r_4402_2_rvs_complex [cytoplasm] | several | - | - | -
r_4404_2_fwd_complex_formation | YKR093W_folding [cell envelope] -> r_4404_2_fwd_complex [cytoplasm] | several | - | - | -
r_4404_2_rvs_complex_formation | YKR093W_folding [cell envelope] -> r_4404_2_rvs_complex [cytoplasm] | several | - | - | -
r_4408_2_fwd_complex_formation | YKR093W_folding [cell envelope] -> r_4408_2_fwd_complex [cytoplasm] | several | - | - | -
r_4408_2_rvs_complex_formation | YKR093W_folding [cell envelope] -> r_4408_2_rvs_complex [cytoplasm] | several | - | - | -
r_4424_2_fwd_complex_formation | YKR093W_folding [cell envelope] -> r_4424_2_fwd_complex [cytoplasm] | several | - | - | -
r_4424_2_rvs_complex_formation | YKR093W_folding [cell envelope] -> r_4424_2_rvs_complex [cytoplasm] | several | - | - | -
r_4429_2_fwd_complex_formation | YKR093W_folding [cell envelope] -> r_4429_2_fwd_complex [cytoplasm] | several | - | - | -
r_4429_2_rvs_complex_formation | YKR093W_folding [cell envelope] -> r_4429_2_rvs_complex [cytoplasm] | several | - | - | -
r_4437_2_fwd_complex_formation | YKR093W_folding [cell envelope] -> r_4437_2_fwd_complex [cytoplasm] | several | - | - | -
r_4437_2_rvs_complex_formation | YKR093W_folding [cell envelope] -> r_4437_2_rvs_complex [cytoplasm] | several | - | - | -
r_4448_2_fwd_complex_formation | YKR093W_folding [cell envelope] -> r_4448_2_fwd_complex [cytoplasm] | several | - | - | -
r_4448_2_rvs_complex_formation | YKR093W_folding [cell envelope] -> r_4448_2_rvs_complex [cytoplasm] | several | - | - | -
r_4471_2_fwd_complex_formation | YKR093W_folding [cell envelope] -> r_4471_2_fwd_complex [cytoplasm] | several | - | - | -
r_4471_2_rvs_complex_formation | YKR093W_folding [cell envelope] -> r_4471_2_rvs_complex [cytoplasm] | several | - | - | -
r_4473_2_fwd_complex_formation | YKR093W_folding [cell envelope] -> r_4473_2_fwd_complex [cytoplasm] | several | - | - | -
r_4473_2_rvs_complex_formation | YKR093W_folding [cell envelope] -> r_4473_2_rvs_complex [cytoplasm] | several | - | - | -
YLL001W_importing_m: Importing YLL001W into m | YLL001W_peptide [cytoplasm] -> YLL001W_peptide [mitochondrion] | several | - | - | -
YLL001W_subunit_export_m: export YLL001W subunit from m | YLL001W_subunit [mitochondrion] -> YLL001W_subunit [cytoplasm] | several | - | - | -
YLL012W_importing_lp: Importing YLL012W into lp | YLL012W_peptide [cytoplasm] -> YLL012W_peptide [lipid particle] | several | - | - | -
YLL012W_subunit_export_lp: export YLL012W subunit from lp | YLL012W_subunit [lipid particle] -> YLL012W_subunit [cytoplasm] | several | - | - | -
YLL015W_Post_translation_PSTA_sec_BIP_NEFS_complex | 39 H2O [cytoplasm] + 39 ATP [cytoplasm] + YLL015W_translocate_3 [cytoplasm] -> 39 H+ [cytoplasm] + 39 phosphate [cytoplasm] + 39 ADP [cytoplasm] + YLL015W [endoplasmic reticulum] | several | - | - | -
YLL015W_ERADL_sec_Sbh1p_Sss1p_Ssh1p_Cdc48p_Ubx2p_Ufd1p_Npl4p_complex: YLL015W_M9_Survaliancecplx formation of misfoled protein_Yos9p_Hrd1p_Hrd3p | 8 Ubiquitin_for_Transfer [cytoplasm] + YLL015W_M9_misf_G5 [endoplasmic reticulum] -> 8 Ubiquitin [cytoplasm] + YLL015W_M9_misf_G6 [cytoplasm] | several | - | - | -
YLL015W_ERAD7A_sec_Dsk2p_Rad23p_Png1p_Uba1p_complex: YLL015W M9 ERAD sec Dsk2p Rad23p Png1p Uba1p complex | YLL015W_M9_misf_G6 [cytoplasm] -> 2 N-acetyl-alpha-D-glucosamine 1-phosphate [cytoplasm] + 7 D-mannose [endoplasmic reticulum] + YLL015W_misfolding [cytoplasm] | several | - | - | -
YLL015W_COPII_ERGL_sec_Sec13p_Sec31p_Sec16p_Sed4p_Sec5p_Sec17p_complex: YLL015W_M8_COPII_common_ERGLA_Sec12p_Sar1p_Sec23p_Sec24p_Erv29p COPII formation | YLL015W_M8_COP_coated [endoplasmic reticulum] -> YLL015W_M8_COP_coated [cytoplasm] | several | - | - | -
YLL015W_COPII_ERGL_sec_Ypt1p_Uso1p_bug1p_Bet3p_Bet5p_Trs20p_Trs23p_Trs31p_Trs33p_complex: YLL015W_M8_COPII_common_ERGLA_Ypt1p_Uso1p_bug1p_Bet3p_Bet5p_Trs20p_Trs23p_Trs31p_Trs33p COPII fusion | H2O [cytoplasm] + GTP [cytoplasm] + YLL015W_M8_COP_coated [cytoplasm] -> H+ [cytoplasm] + phosphate [cytoplasm] + GDP [cytoplasm] + YLL015W_M8 [Golgi] | several | - | - | -
YLL015W_ALPtransport_sec_Apl6p_Aps3p_Apm3p_Apl5p_Vam3p_Clc1p_Chc1p_Arf1p_Swa2p_Vps1p_complex: YLL015W_M8_GNG_G4_mature_Direct vacuol transit pathway_Apl6p_Aps3p_Apm3p_Apl5p_Vam3p_Clc1p_Chc1p_Arf1p_Swa2p_Vps1p | 4 H2O [cytoplasm] + 4 GTP [cytoplasm] + YLL015W_M8_GNG_G4_mature [Golgi] -> 4 H+ [cytoplasm] + 4 phosphate [cytoplasm] + 4 GDP [cytoplasm] + YLL015W_folding [vacuolar membrane] | several | - | - | -
r_1168_2_fwd_complex_formation | YLL015W_folding [vacuolar membrane] -> r_1168_2_fwd_complex [cytoplasm] | several | - | - | -
r_1168_2_rvs_complex_formation | YLL015W_folding [vacuolar membrane] -> r_1168_2_rvs_complex [cytoplasm] | several | - | - | -
YLL028W_Post_translation_PSTA_sec_BIP_NEFS_complex | 15 H2O [cytoplasm] + 15 ATP [cytoplasm] + YLL028W_translocate_3 [cytoplasm] -> 15 H+ [cytoplasm] + 15 phosphate [cytoplasm] + 15 ADP [cytoplasm] + YLL028W [endoplasmic reticulum] | several | - | - | -
YLL028W_ERADL_sec_Sbh1p_Sss1p_Ssh1p_Cdc48p_Ubx2p_Ufd1p_Npl4p_complex: YLL028W_Survaliancecplx formation of misfoled protein_Yos9p_Hrd1p_Hrd3p | 8 Ubiquitin_for_Transfer [cytoplasm] + YLL028W_misf_G5 [endoplasmic reticulum] -> 8 Ubiquitin [cytoplasm] + YLL028W_misf_G6 [cytoplasm] | several | - | - | -
YLL028W_COPII_ERGL_sec_Sec13p_Sec31p_Sec16p_Sed4p_Sec5p_Sec17p_complex: YLL028W_COPII_common_ERGLA_Sec12p_Sar1p_Sec23p_Sec24p_Erv29p COPII formation | YLL028W_COP_coated [endoplasmic reticulum] -> YLL028W_COP_coated [cytoplasm] | several | - | - | -
YLL028W_COPII_ERGL_sec_Ypt1p_Uso1p_bug1p_Bet3p_Bet5p_Trs20p_Trs23p_Trs31p_Trs33p_complex: YLL028W_COPII_common_ERGLA_Ypt1p_Uso1p_bug1p_Bet3p_Bet5p_Trs20p_Trs23p_Trs31p_Trs33p COPII fusion | H2O [cytoplasm] + GTP [cytoplasm] + YLL028W_COP_coated [cytoplasm] -> H+ [cytoplasm] + phosphate [cytoplasm] + GDP [cytoplasm] + YLL028W [Golgi] | several | - | - | -
YLL028W_LDSV_sec_Arf1p_Sec3p_Sec5p_Sec6p_Sec8p_Sec10p_Sec15p_Exo70p_Exo84p_Sec4p_Chc1p_Clc1p_complex: YLL028W mature LDSV Arf1p Sec3p Sec5p Sec6p Sec8p Sec10p Sec15p Exo70p Exo84p Sec4p Chc1p Clc1p | H2O [cytoplasm] + GTP [cytoplasm] + YLL028W_mature [Golgi] -> H+ [cytoplasm] + phosphate [cytoplasm] + GDP [cytoplasm] + YLL028W_folding [cell envelope] | several | - | - | -
r_1251_1_fwd_complex_formation | YLL028W_folding [cell envelope] -> r_1251_1_fwd_complex [cytoplasm] | several | - | - | -
r_1251_1_rvs_complex_formation | YLL028W_folding [cell envelope] -> r_1251_1_rvs_complex [cytoplasm] | several | - | - | -
r_1252_1_fwd_complex_formation | YLL028W_folding [cell envelope] -> r_1252_1_fwd_complex [cytoplasm] | several | - | - | -
r_1252_1_rvs_complex_formation | YLL028W_folding [cell envelope] -> r_1252_1_rvs_complex [cytoplasm] | several | - | - | -
r_1260_4_fwd_complex_formation | YLL028W_folding [cell envelope] -> r_1260_4_fwd_complex [cytoplasm] | several | - | - | -
r_1260_4_rvs_complex_formation | YLL028W_folding [cell envelope] -> r_1260_4_rvs_complex [cytoplasm] | several | - | - | -
r_1261_1_fwd_complex_formation | YLL028W_folding [cell envelope] -> r_1261_1_fwd_complex [cytoplasm] | several | - | - | -
r_1261_1_rvs_complex_formation | YLL028W_folding [cell envelope] -> r_1261_1_rvs_complex [cytoplasm] | several | - | - | -
r_1262_2_fwd_complex_formation | YLL028W_folding [cell envelope] -> r_1262_2_fwd_complex [cytoplasm] | several | - | - | -
r_1262_2_rvs_complex_formation | YLL028W_folding [cell envelope] -> r_1262_2_rvs_complex [cytoplasm] | several | - | - | -
r_1263_2_fwd_complex_formation | YLL028W_folding [cell envelope] -> r_1263_2_fwd_complex [cytoplasm] | several | - | - | -
r_1263_2_rvs_complex_formation | YLL028W_folding [cell envelope] -> r_1263_2_rvs_complex [cytoplasm] | several | - | - | -
YLL031C_Post_translation_PSTB_sec_Get1_Get2_complex | YLL031C_translocate_2 [cytoplasm] -> YLL031C [endoplasmic reticulum] | several | - | - | -
YLL031C_GPIRII_sec_Bst1p_complex: YLL031C_GPI_removes the acyl chain from the inositol_Bst1p | YLL031C_GPI_G1 [endoplasmic reticulum] -> palmitate [endoplasmic reticulum membrane] + YLL031C_GPI_G2 [endoplasmic reticulum] | several | - | - | -
YLL031C_ERADM_sec_Sbh1p_Sss1p_Ssh1p_Cdc48p_Ubx2p_Ufd1p_Npl4p_complex: YLL031C GPI G6 M9 ERADM sec Sbh1p Sss1p Ssh1p Cdc48p Ubx2p Ufd1p Npl4p complex | 8 Ubiquitin_for_Transfer [cytoplasm] + YLL031C_GPI_G6_M9_misf_G5 [endoplasmic reticulum] -> 8 Ubiquitin [cytoplasm] + YLL031C_GPI_G6_M9_misf_G6 [cytoplasm] | several | - | - | -
YLL031C_ERAD7A_sec_Dsk2p_Rad23p_Png1p_Uba1p_complex: YLL031C GPI G6 M9 ERAD sec Dsk2p Rad23p Png1p Uba1p complex | YLL031C_GPI_G6_M9_misf_G6 [cytoplasm] -> 20 N-acetyl-alpha-D-glucosamine 1-phosphate [cytoplasm] + 70 D-mannose [endoplasmic reticulum] + YLL031C_misfolding [cytoplasm] | several | - | - | -
YLL031C_COPII_ERGL_sec_Sec13p_Sec31p_Sec16p_Sed4p_Sec5p_Sec17p_complex: YLL031C_GPI_G6_M8_COPII_GPI_ERGLB_Sec13p_Sec31p_Sec16p_Sed4p_Sec5p_Sec17p COPII formation | YLL031C_GPI_G6_M8_GPI_G1_COP [endoplasmic reticulum] -> YLL031C_GPI_G6_M8_GPI_G2_COP [cytoplasm] | several | - | - | -
YLL031C_COPII_ERGL_sec_Ypt1p_Uso1p_bug1p_Bet3p_Bet5p_Trs20p_Trs23p_Trs31p_Trs33p_complex: YLL031C_GPI_G6_M8_COPII_GPI_ERGLB_Ypt1p_Uso1p_bug1p_Bet3p_Bet5p_Trs20p_Trs23p_Trs31p_Trs33p COPII fusion | H2O [cytoplasm] + GTP [cytoplasm] + YLL031C_GPI_G6_M8_GPI_G2_COP [cytoplasm] -> H+ [cytoplasm] + phosphate [cytoplasm] + GDP [cytoplasm] + YLL031C_GPI_G6_M8 [Golgi] | several | - | - | -
YLL031C_GLER_COPI_formation_sec_Arf1p_Gea1p_Gea2p_Rer1p_Erd2p_Cop1p_Sec26p_Sec27p_Sec21p_Ret2p_Sec28p_Ret3p_complex: YLL031C GPI G6 M8 GNG G4 mature GLER COPI formation Arf1p Gea1p Gea2p Rer1p Erd2p Cop1p Sec26p Sec27p Sec21p Ret2p Sec28p Ret3p | 2 H2O [cytoplasm] + 2 GTP [cytoplasm] + YLL031C_GPI_G6_M8_GNG_G4_mature [Golgi] -> 2 H+ [cytoplasm] + 2 phosphate [cytoplasm] + 2 GDP [cytoplasm] + YLL031C_GPI_G6_M8_GNG_G4_mature_COPI_G1 [cytoplasm] | several | - | - | -
YLL031C_GLER_COPI_uncoating_and_fission_sec_Rer1p_Ret2p_Cop1p_Sec27p_Sec21p_Bet1p_complex: YLL031C GPI G6 M8 GNG G4 mature GLER COPI uncoating and fission Rer1p Ret2p Cop1p Sec27p Sec21p Bet1p | YLL031C_GPI_G6_M8_GNG_G4_mature_COPI_G1 [cytoplasm] -> YLL031C_mature [endoplasmic reticulum] | several | - | - | -
YLL031C_GLER3_Final_demand: YLL031C_GPI_G6_M8_GNG_G4_mature_GLER3_final demand | YLL031C_mature [endoplasmic reticulum] -> YLL031C_folding [endoplasmic reticulum membrane] | several | - | - | -
r_0523_2_fwd_complex_formation | YLL031C_folding [endoplasmic reticulum membrane] -> r_0523_2_fwd_complex [cytoplasm] | several | - | - | -
r_0523_2_rvs_complex_formation | YLL031C_folding [endoplasmic reticulum membrane] -> r_0523_2_rvs_complex [cytoplasm] | several | - | - | -
r_4709_1_complex_formation | YLL031C_folding [endoplasmic reticulum membrane] -> r_4709_1_complex [cytoplasm] | several | - | - | -
YLL041C_importing_m: Importing YLL041C into m | YLL041C_peptide [cytoplasm] -> YLL041C_peptide [mitochondrion] | several | - | - | -
YLL041C_subunit_export_m: export YLL041C subunit from m | YLL041C_subunit [mitochondrion] -> YLL041C_subunit [cytoplasm] | several | - | - | -
YLL043W_Post_translation_PSTA_sec_BIP_NEFS_complex | 17 H2O [cytoplasm] + 17 ATP [cytoplasm] + YLL043W_translocate_3 [cytoplasm] -> 17 H+ [cytoplasm] + 17 phosphate [cytoplasm] + 17 ADP [cytoplasm] + YLL043W [endoplasmic reticulum] | several | - | - | -
YLL043W_ERADL_sec_Sbh1p_Sss1p_Ssh1p_Cdc48p_Ubx2p_Ufd1p_Npl4p_complex: YLL043W_Survaliancecplx formation of misfoled protein_Yos9p_Hrd1p_Hrd3p | 8 Ubiquitin_for_Transfer [cytoplasm] + YLL043W_misf_G5 [endoplasmic reticulum] -> 8 Ubiquitin [cytoplasm] + YLL043W_misf_G6 [cytoplasm] | several | - | - | -
YLL043W_COPII_ERGL_sec_Sec13p_Sec31p_Sec16p_Sed4p_Sec5p_Sec17p_complex: YLL043W_COPII_common_ERGLA_Sec12p_Sar1p_Sec23p_Sec24p_Erv29p COPII formation | YLL043W_COP_coated [endoplasmic reticulum] -> YLL043W_COP_coated [cytoplasm] | several | - | - | -
YLL043W_COPII_ERGL_sec_Ypt1p_Uso1p_bug1p_Bet3p_Bet5p_Trs20p_Trs23p_Trs31p_Trs33p_complex: YLL043W_COPII_common_ERGLA_Ypt1p_Uso1p_bug1p_Bet3p_Bet5p_Trs20p_Trs23p_Trs31p_Trs33p COPII fusion | H2O [cytoplasm] + GTP [cytoplasm] + YLL043W_COP_coated [cytoplasm] -> H+ [cytoplasm] + phosphate [cytoplasm] + GDP [cytoplasm] + YLL043W [Golgi] | several | - | - | -
YLL043W_LDSV_sec_Arf1p_Sec3p_Sec5p_Sec6p_Sec8p_Sec10p_Sec15p_Exo70p_Exo84p_Sec4p_Chc1p_Clc1p_complex: YLL043W mature LDSV Arf1p Sec3p Sec5p Sec6p Sec8p Sec10p Sec15p Exo70p Exo84p Sec4p Chc1p Clc1p | H2O [cytoplasm] + GTP [cytoplasm] + YLL043W_mature [Golgi] -> H+ [cytoplasm] + phosphate [cytoplasm] + GDP [cytoplasm] + YLL043W_folding [cell envelope] | several | - | - | -
r_1172_2_complex_formation | YLL043W_folding [cell envelope] -> r_1172_2_complex [cytoplasm] | several | - | - | -
r_2105_2_fwd_complex_formation | YLL043W_folding [cell envelope] -> r_2105_2_fwd_complex [cytoplasm] | several | - | - | -
r_2105_2_rvs_complex_formation | YLL043W_folding [cell envelope] -> r_2105_2_rvs_complex [cytoplasm] | several | - | - | -
YLL048C_Post_translation_PSTA_sec_BIP_NEFS_complex | 42 H2O [cytoplasm] + 42 ATP [cytoplasm] + YLL048C_translocate_3 [cytoplasm] -> 42 H+ [cytoplasm] + 42 phosphate [cytoplasm] + 42 ADP [cytoplasm] + YLL048C [endoplasmic reticulum] | several | - | - | -
YLL048C_ERADL_sec_Sbh1p_Sss1p_Ssh1p_Cdc48p_Ubx2p_Ufd1p_Npl4p_complex: YLL048C_M9_Survaliancecplx formation of misfoled protein_Yos9p_Hrd1p_Hrd3p | 8 Ubiquitin_for_Transfer [cytoplasm] + YLL048C_M9_misf_G5 [endoplasmic reticulum] -> 8 Ubiquitin [cytoplasm] + YLL048C_M9_misf_G6 [cytoplasm] | several | - | - | -
YLL048C_ERAD7A_sec_Dsk2p_Rad23p_Png1p_Uba1p_complex: YLL048C M9 ERAD sec Dsk2p Rad23p Png1p Uba1p complex | YLL048C_M9_misf_G6 [cytoplasm] -> 4 N-acetyl-alpha-D-glucosamine 1-phosphate [cytoplasm] + 14 D-mannose [endoplasmic reticulum] + YLL048C_misfolding [cytoplasm] | several | - | - | -
YLL048C_COPII_ERGL_sec_Sec13p_Sec31p_Sec16p_Sed4p_Sec5p_Sec17p_complex: YLL048C_M8_COPII_common_ERGLA_Sec12p_Sar1p_Sec23p_Sec24p_Erv29p COPII formation | YLL048C_M8_COP_coated [endoplasmic reticulum] -> YLL048C_M8_COP_coated [cytoplasm] | several | - | - | -
YLL048C_COPII_ERGL_sec_Ypt1p_Uso1p_bug1p_Bet3p_Bet5p_Trs20p_Trs23p_Trs31p_Trs33p_complex: YLL048C_M8_COPII_common_ERGLA_Ypt1p_Uso1p_bug1p_Bet3p_Bet5p_Trs20p_Trs23p_Trs31p_Trs33p COPII fusion | H2O [cytoplasm] + GTP [cytoplasm] + YLL048C_M8_COP_coated [cytoplasm] -> H+ [cytoplasm] + phosphate [cytoplasm] + GDP [cytoplasm] + YLL048C_M8 [Golgi] | several | - | - | -
YLL048C_CPYI_sec_Gga1p_Gga2p_Arf1p_Apl4p_Apl2p_Apm1p_Aps1p_Chc1p_Clc1p_Pep12p_Vps45p_Vps5p_Swa2p_complex: YLL048C M8 GNG G4 mature CPYI Gga1p Gga2p Arf1p Apl4p Apl2p Apm1p Aps1p Chc1p Clc1p Pep12p Vps45p Vps5p Swa2p | 4 H2O [cytoplasm] + 4 GTP [cytoplasm] + YLL048C_M8_GNG_G4_mature [Golgi] -> 4 H+ [cytoplasm] + 4 phosphate [cytoplasm] + 4 GDP [cytoplasm] + YLL048C_M8_GNG_G4_mature_CPY_G1 [vacuole] | several | - | - | -
YLL048C_CPYII_sec_Vps4p_Vps27p_Apl6p_Aps3p_Apm3p_Apl5p_Vam3p_complex: YLL048C M8 GNG G4 mature CPYII Vps4p Vps27p Apl6p Aps3p Apm3p Apl5p Vam3p | H2O [cytoplasm] + ATP [cytoplasm] + YLL048C_M8_GNG_G4_mature_CPY_G1 [vacuole] -> H+ [cytoplasm] + phosphate [cytoplasm] + ADP [cytoplasm] + YLL048C_folding [vacuole] | several | - | - | -
r_1028_complex_formation | YLL048C_folding [vacuole] -> r_1028_complex [cytoplasm] | several | - | - | -
YLL051C_co_translation_TC_sec_SPC_complex: YLL051C Signal peptidase | H2O [cytoplasm] + YLL051C_translocate_3 [cytoplasm] -> YLL051C [endoplasmic reticulum] + YLL051C_sp [endoplasmic reticulum] | several | - | - | -
YLL051C_export_sp_to_c: YLL051C_export sp to cytosol | YLL051C_sp [endoplasmic reticulum] -> YLL051C_sp [cytoplasm] | several | - | - | -
YLL051C_ERADL_sec_Sbh1p_Sss1p_Ssh1p_Cdc48p_Ubx2p_Ufd1p_Npl4p_complex: YLL051C_M9_Survaliancecplx formation of misfoled protein_Yos9p_Hrd1p_Hrd3p | 8 Ubiquitin_for_Transfer [cytoplasm] + YLL051C_M9_misf_G5 [endoplasmic reticulum] -> 8 Ubiquitin [cytoplasm] + YLL051C_M9_misf_G6 [cytoplasm] | several | - | - | -
YLL051C_ERAD7A_sec_Dsk2p_Rad23p_Png1p_Uba1p_complex: YLL051C M9 ERAD sec Dsk2p Rad23p Png1p Uba1p complex | YLL051C_M9_misf_G6 [cytoplasm] -> 6 N-acetyl-alpha-D-glucosamine 1-phosphate [cytoplasm] + 21 D-mannose [endoplasmic reticulum] + YLL051C_misfolding [cytoplasm] | several | - | - | -
YLL051C_COPII_ERGL_sec_Sec13p_Sec31p_Sec16p_Sed4p_Sec5p_Sec17p_complex: YLL051C_M8_COPII_common_ERGLA_Sec12p_Sar1p_Sec23p_Sec24p_Erv29p COPII formation | YLL051C_M8_COP_coated [endoplasmic reticulum] -> YLL051C_M8_COP_coated [cytoplasm] | several | - | - | -
YLL051C_COPII_ERGL_sec_Ypt1p_Uso1p_bug1p_Bet3p_Bet5p_Trs20p_Trs23p_Trs31p_Trs33p_complex: YLL051C_M8_COPII_common_ERGLA_Ypt1p_Uso1p_bug1p_Bet3p_Bet5p_Trs20p_Trs23p_Trs31p_Trs33p COPII fusion | H2O [cytoplasm] + GTP [cytoplasm] + YLL051C_M8_COP_coated [cytoplasm] -> H+ [cytoplasm] + phosphate [cytoplasm] + GDP [cytoplasm] + YLL051C_M8 [Golgi] | several | - | - | -
YLL051C_LDSV_sec_Arf1p_Sec3p_Sec5p_Sec6p_Sec8p_Sec10p_Sec15p_Exo70p_Exo84p_Sec4p_Chc1p_Clc1p_complex: YLL051C M8 GNG G4 mature LDSV Arf1p Sec3p Sec5p Sec6p Sec8p Sec10p Sec15p Exo70p Exo84p Sec4p Chc1p Clc1p | H2O [cytoplasm] + GTP [cytoplasm] + YLL051C_M8_GNG_G4_mature [Golgi] -> H+ [cytoplasm] + phosphate [cytoplasm] + GDP [cytoplasm] + YLL051C_folding [cell envelope] | several | - | - | -
r_4276_fwd_complex_formation | YLL051C_folding [cell envelope] -> r_4276_fwd_complex [cytoplasm] | several | - | - | -
r_4276_rvs_complex_formation | YLL051C_folding [cell envelope] -> r_4276_rvs_complex [cytoplasm] | several | - | - | -
YLL052C_Post_translation_PSTA_sec_BIP_NEFS_complex | 4 H2O [cytoplasm] + 4 ATP [cytoplasm] + YLL052C_translocate_3 [cytoplasm] -> 4 H+ [cytoplasm] + 4 phosphate [cytoplasm] + 4 ADP [cytoplasm] + YLL052C [endoplasmic reticulum] | several | - | - | -
YLL052C_ERADM_sec_Sbh1p_Sss1p_Ssh1p_Cdc48p_Ubx2p_Ufd1p_Npl4p_complex | 8 Ubiquitin_for_Transfer [cytoplasm] + YLL052C_misf_G5 [endoplasmic reticulum] -> 8 Ubiquitin [cytoplasm] + YLL052C_misf_G6 [cytoplasm] | several | - | - | -
YLL052C_COPII_ERGL_sec_Sec13p_Sec31p_Sec16p_Sed4p_Sec5p_Sec17p_complex: YLL052C_COPII_common_ERGLA_Sec12p_Sar1p_Sec23p_Sec24p_Erv29p COPII formation | YLL052C_COP_coated [endoplasmic reticulum] -> YLL052C_COP_coated [cytoplasm] | several | - | - | -
YLL052C_COPII_ERGL_sec_Ypt1p_Uso1p_bug1p_Bet3p_Bet5p_Trs20p_Trs23p_Trs31p_Trs33p_complex: YLL052C_COPII_common_ERGLA_Ypt1p_Uso1p_bug1p_Bet3p_Bet5p_Trs20p_Trs23p_Trs31p_Trs33p COPII fusion | H2O [cytoplasm] + GTP [cytoplasm] + YLL052C_COP_coated [cytoplasm] -> H+ [cytoplasm] + phosphate [cytoplasm] + GDP [cytoplasm] + YLL052C [Golgi] | several | - | - | -
YLL052C_GLER_COPI_formation_sec_Arf1p_Gea1p_Gea2p_Rer1p_Erd2p_Cop1p_Sec26p_Sec27p_Sec21p_Ret2p_Sec28p_Ret3p_complex: YLL052C mature GLER COPI formation Arf1p Gea1p Gea2p Rer1p Erd2p Cop1p Sec26p Sec27p Sec21p Ret2p Sec28p Ret3p | 2 H2O [cytoplasm] + 2 GTP [cytoplasm] + YLL052C_mature [Golgi] -> 2 H+ [cytoplasm] + 2 phosphate [cytoplasm] + 2 GDP [cytoplasm] + YLL052C_mature_COPI_G1 [cytoplasm] | several | - | - | -
YLL052C_GLER_COPI_uncoating_and_fission_sec_Rer1p_Ret2p_Cop1p_Sec27p_Sec21p_Bet1p_complex: YLL052C mature GLER COPI uncoating and fission Rer1p Ret2p Cop1p Sec27p Sec21p Bet1p | YLL052C_mature_COPI_G1 [cytoplasm] -> YLL052C_mature [endoplasmic reticulum] | several | - | - | -
YLL052C_GLER3_Final_demand: YLL052C_mature_GLER3_final demand | YLL052C_mature [endoplasmic reticulum] -> YLL052C_folding [endoplasmic reticulum membrane] | several | - | - | -
r_1277_1_fwd_complex_formation | YLL052C_folding [endoplasmic reticulum membrane] -> r_1277_1_fwd_complex [cytoplasm] | several | - | - | -
r_1277_1_rvs_complex_formation | YLL052C_folding [endoplasmic reticulum membrane] -> r_1277_1_rvs_complex [cytoplasm] | several | - | - | -
r_2094_1_fwd_complex_formation | YLL052C_folding [endoplasmic reticulum membrane] -> r_2094_1_fwd_complex [cytoplasm] | several | - | - | -
r_2094_1_rvs_complex_formation | YLL052C_folding [endoplasmic reticulum membrane] -> r_2094_1_rvs_complex [cytoplasm] | several | - | - | -
r_3526_1_fwd_complex_formation | YLL052C_folding [endoplasmic reticulum membrane] -> r_3526_1_fwd_complex [cytoplasm] | several | - | - | -
r_3526_1_rvs_complex_formation | YLL052C_folding [endoplasmic reticulum membrane] -> r_3526_1_rvs_complex [cytoplasm] | several | - | - | -
r_3604_1_fwd_complex_formation | YLL052C_folding [endoplasmic reticulum membrane] -> r_3604_1_fwd_complex [cytoplasm] | several | - | - | -
r_3604_1_rvs_complex_formation | YLL052C_folding [endoplasmic reticulum membrane] -> r_3604_1_rvs_complex [cytoplasm] | several | - | - | -
YLL053C_co_translation_TC_sec_SPC_complex: YLL053C Signal peptidase | H2O [cytoplasm] + YLL053C_translocate_3 [cytoplasm] -> YLL053C [endoplasmic reticulum] + YLL053C_sp [endoplasmic reticulum] | several | - | - | -
YLL053C_export_sp_to_c: YLL053C_export sp to cytosol | YLL053C_sp [endoplasmic reticulum] -> YLL053C_sp [cytoplasm] | several | - | - | -
YLL053C_ERADL_sec_Sbh1p_Sss1p_Ssh1p_Cdc48p_Ubx2p_Ufd1p_Npl4p_complex: YLL053C_Survaliancecplx formation of misfoled protein_Yos9p_Hrd1p_Hrd3p | 8 Ubiquitin_for_Transfer [cytoplasm] + YLL053C_misf_G5 [endoplasmic reticulum] -> 8 Ubiquitin [cytoplasm] + YLL053C_misf_G6 [cytoplasm] | several | - | - | -
YLL053C_COPII_ERGL_sec_Sec13p_Sec31p_Sec16p_Sed4p_Sec5p_Sec17p_complex: YLL053C_COPII_common_ERGLA_Sec12p_Sar1p_Sec23p_Sec24p_Erv29p COPII formation | YLL053C_COP_coated [endoplasmic reticulum] -> YLL053C_COP_coated [cytoplasm] | several | - | - | -
YLL053C_COPII_ERGL_sec_Ypt1p_Uso1p_bug1p_Bet3p_Bet5p_Trs20p_Trs23p_Trs31p_Trs33p_complex: YLL053C_COPII_common_ERGLA_Ypt1p_Uso1p_bug1p_Bet3p_Bet5p_Trs20p_Trs23p_Trs31p_Trs33p COPII fusion | H2O [cytoplasm] + GTP [cytoplasm] + YLL053C_COP_coated [cytoplasm] -> H+ [cytoplasm] + phosphate [cytoplasm] + GDP [cytoplasm] + YLL053C [Golgi] | several | - | - | -
YLL053C_LDSV_sec_Arf1p_Sec3p_Sec5p_Sec6p_Sec8p_Sec10p_Sec15p_Exo70p_Exo84p_Sec4p_Chc1p_Clc1p_complex: YLL053C mature LDSV Arf1p Sec3p Sec5p Sec6p Sec8p Sec10p Sec15p Exo70p Exo84p Sec4p Chc1p Clc1p | H2O [cytoplasm] + GTP [cytoplasm] + YLL053C_mature [Golgi] -> H+ [cytoplasm] + phosphate [cytoplasm] + GDP [cytoplasm] + YLL053C_folding [cell envelope] | several | - | - | -
r_3604_2_fwd_complex_formation | YLL053C_folding [cell envelope] -> r_3604_2_fwd_complex [cytoplasm] | several | - | - | -
r_3604_2_rvs_complex_formation | YLL053C_folding [cell envelope] -> r_3604_2_rvs_complex [cytoplasm] | several | - | - | -
YLL060C_importing_m: Importing YLL060C into m | YLL060C_peptide [cytoplasm] -> YLL060C_peptide [mitochondrion] | several | - | - | -
YLL060C_subunit_export_m: export YLL060C subunit from m | YLL060C_subunit [mitochondrion] -> YLL060C_subunit [cytoplasm] | several | - | - | -
YLL061W_Post_translation_PSTA_sec_BIP_NEFS_complex | 15 H2O [cytoplasm] + 15 ATP [cytoplasm] + YLL061W_translocate_3 [cytoplasm] -> 15 H+ [cytoplasm] + 15 phosphate [cytoplasm] + 15 ADP [cytoplasm] + YLL061W [endoplasmic reticulum] | several | - | - | -
YLL061W_ERADL_sec_Sbh1p_Sss1p_Ssh1p_Cdc48p_Ubx2p_Ufd1p_Npl4p_complex: YLL061W_Survaliancecplx formation of misfoled protein_Yos9p_Hrd1p_Hrd3p | 8 Ubiquitin_for_Transfer [cytoplasm] + YLL061W_misf_G5 [endoplasmic reticulum] -> 8 Ubiquitin [cytoplasm] + YLL061W_misf_G6 [cytoplasm] | several | - | - | -
YLL061W_COPII_ERGL_sec_Sec13p_Sec31p_Sec16p_Sed4p_Sec5p_Sec17p_complex: YLL061W_COPII_common_ERGLA_Sec12p_Sar1p_Sec23p_Sec24p_Erv29p COPII formation | YLL061W_COP_coated [endoplasmic reticulum] -> YLL061W_COP_coated [cytoplasm] | several | - | - | -
YLL061W_COPII_ERGL_sec_Ypt1p_Uso1p_bug1p_Bet3p_Bet5p_Trs20p_Trs23p_Trs31p_Trs33p_complex: YLL061W_COPII_common_ERGLA_Ypt1p_Uso1p_bug1p_Bet3p_Bet5p_Trs20p_Trs23p_Trs31p_Trs33p COPII fusion | H2O [cytoplasm] + GTP [cytoplasm] + YLL061W_COP_coated [cytoplasm] -> H+ [cytoplasm] + phosphate [cytoplasm] + GDP [cytoplasm] + YLL061W [Golgi] | several | - | - | -